KBase model GCF_000199675.1: Folate biosynthesis
Organism: Anaerolinea thermophila UNI-1
7 reactions and 4 genes.
The model file names no subsystems; reactions are grouped by the subsystem or pathway that their identifiers have in BiGG, VMH, KEGG or MetaCyc, so a group may be only a fragment of its pathway.

reaction | equation | compartment | EC | gene rule | PMID
rxn03167_c0: 2-Amino-4-hydroxy-6-(erythro-1,2,3-trihydroxypropyl) dihydropteridine triphosphate phosphohydrolase (alkaline optimum) | 3 H2O + 7,8-Dihydroneopterin 3'-triphosphate => 3 Phosphate + 3 H+ + Dihydroneopterin | cytosol | 3.1.3.1 | ANT_RS01700 and ANT_RS03750 | -
rxn02504_c0: 2-amino-4-hydroxy-6-(D-erythro-1,2,3-trihydroxypropyl)-7,8-dihydropteridine glycolaldehyde-lyase | Dihydroneopterin => Glycolaldehyde + 6-hydroxymethyl dihydropterin | cytosol | 4.1.2.25 | - | -
rxn02200_c0: 2-amino-4-hydroxy-6-hydroxymethyl-7,8-dihydropteridine:4-aminobenzoate 2-amino-4-hydroxydihydropteridine-6-methenyltransferase | ABEE + 6-hydroxymethyl dihydropterin => H2O + Dihydropteroate | cytosol | 2.5.1.15 | - | -
rxn01603_c0: 7,8-dihydropteroate:L-glutamate ligase (ADP-forming) | ATP + L-Glutamate + Dihydropteroate => ADP + Phosphate + H+ + Dihydrofolate | cytosol | 6.3.2.12, 6.3.2.17 | ANT_RS07670 | -
rxn01257_c0: chorismate:L-glutamine aminotransferase | L-Glutamine + Chorismate <=> L-Glutamate + ADC | cytosol | 2.6.1.85 | ANT_RS02955 or ANT_RS02955 | -
rxn00689_c0: Tetrahydrofolate:L-glutamate gamma-ligase (ADP-forming) | ATP + L-Glutamate + Tetrahydrofolate => ADP + Phosphate + H+ + THF-L-glutamate | cytosol | 6.3.2.17 | ANT_RS07670 | -
rxn03841_c0: 4-amino-4-deoxychorismate pyruvate-lyase | ADC => Pyruvate + H+ + ABEE | cytosol | 4.1.3.38 | - | -